Pathway: Degradation of aromatic compounds - Eshraghiella crossota
KEGG pathway bcro01220
Organism: Eshraghiella crossota (Prokaryotes > Bacteria > Clostridia > Eshraghiella)
Projected from a reference pathway through KEGG orthologs, so not all of it need apply to this organism.
Class: Pathway map

[Reactions]
  2-Carboxy-2,5-dihydro-5-oxofuran-2-acetate => 2-Oxo-2,3-dihydrofuran-5-acetate. 2-Carboxy-2,5-dihydro-5-oxofuran-2-acetate <=> 2-Oxo-2,3-dihydrofuran-5-acetate + CO2 (R03470, EC 4.1.1.44). Catalysed by 4-carboxymuconolactone decarboxylase: NQ527_02015.
